One subsystem of GCF_964251365.1 (pascalaldo/bigg_models_data), a genome-scale metabolic model of an organism or community that the file does not name: 11 reactions.
The model file names no subsystems; reactions are grouped by the subsystem or pathway that their identifiers have in BiGG, VMH, KEGG or MetaCyc, so a group may be only a fragment of its pathway.

- Carbon monoxide [extracellular space] <-> Carbon monoxide [periplasm]. Co transport via diffusion (extracellular to periplasm), spontaneous (no gene).
Boundary reactions, extracellular space, both ways: (2R,4S)-2-methyl-2,3,3,4-tetrahydroxytetrahydrofuran; Beta alanylL alanine; Beta alanyl beta alanine; Beta alanylL glycine; Beta alanylL leucine; Beta Alaninamide; L-Carnosine.
Boundary reactions, periplasm, both ways: Flavin adenine dinucleotide oxidized; FMN C17H19N4O9P; 3 Hydroxy 4Z decenic acid.

Subsystem: Transport, Outer Membrane